Glycine, serine and threonine metabolism in Micrococcus luteus NCTC 2665
Subsystem of KBase model GCF_000023205.1, a genome-scale metabolic model of Micrococcus luteus NCTC 2665. It holds 19 reactions and 24 genes.
The model file names no subsystems; reactions are grouped by the subsystem or pathway that their identifiers have in BiGG, VMH, KEGG or MetaCyc, so a group may be only a fragment of its pathway.

1. ATP:L-aspartate 4-phosphotransferase (rxn00337_c0), EC 2.7.2.4
   ATP + L-Aspartate <-> ADP + 4-Phospho-L-aspartate  (cytosol)
   Genes: MLUT_RS12865
   KEGG R00480

2. L-Aspartate-4-semialdehyde:NADP+ oxidoreductase (phosphorylating) (rxn01643_c0), EC 1.2.1.11
   NADPH + H+ + 4-Phospho-L-aspartate -> NADP + Phosphate + L-Aspartate4-semialdehyde  (cytosol)
   Genes: MLUT_RS20230
   KEGG R02291

3. L-Homoserine:NAD+ oxidoreductase (rxn01301_c0), EC 1.1.1.3
   NAD + L-Homoserine <-> NADH + H+ + L-Aspartate4-semialdehyde  (cytosol)
   Genes: MLUT_RS15535
   KEGG R01773

4. L-Homoserine:NADP+ oxidoreductase (rxn01302_c0), EC 1.1.1.3
   NADP + L-Homoserine <-> NADPH + H+ + L-Aspartate4-semialdehyde  (cytosol)
   Genes: MLUT_RS15535
   KEGG R01775

5. O-phospho-L-serine phosphohydrolase (rxn00420_c0), EC 3.1.3.3
   H2O + phosphoserine -> Phosphate + L-Serine  (cytosol)
   Genes: MLUT_RS17315
   KEGG R00582

6. L-serine ammonia-lyase (rxn00165_c0), EC 4.2.1.13, 4.3.1.17, 4.3.1.19
   L-Serine -> NH3 + Pyruvate  (cytosol)
   Genes: MLUT_RS12935
   KEGG R00220

7. 5,10-Methylenetetrahydrofolate:glycine hydroxymethyltransferase (rxn00692_c0), EC 2.1.2.1
   H2O + Glycine + 5-10-Methylenetetrahydrofolate <-> L-Serine + Tetrahydrofolate  (cytosol)
   Genes: MLUT_RS13890
   KEGG R00945

8. L-serine hydro-lyase [adding 1-C-(indol-3-yl)glycerol 3-phosphate; L-tryptophan and glyceraldehyde-3-phosphate-forming] (rxn01964_c0), EC 4.2.1.20
   L-Serine + Indoleglycerol phosphate -> H2O + L-Tryptophan + Glyceraldehyde3-phosphate  (cytosol)
   Genes: MLUT_RS17005 and MLUT_RS17000
   KEGG R02722

9. S-aminomethyldihydrolipoylprotein:(6S)-tetrahydrofolate aminomethyltransferase (ammonia-forming) (rxn06600_c0), EC 2.1.2.10
   Tetrahydrofolate + S-Aminomethyldihydrolipoylprotein -> NH3 + 5-10-Methylenetetrahydrofolate + Dihydrolipolprotein  (cytosol)
   Genes: MLUT_RS18440 and MLUT_RS13025
   KEGG R04125

10. dihydrolipoylprotein:NAD+ oxidoreductase (rxn06493_c0), EC 1.8.1.4
   NAD + Dihydrolipolprotein <-> NADH + H+ + Lipoylprotein  (cytosol)
   Genes: MLUT_RS14370 or (MLUT_RS13020 and MLUT_RS18440) or MLUT_RS18440
   KEGG R03815

11. glycine:lipoylprotein oxidoreductase (decarboxylating and acceptor-aminomethylating) (rxn06377_c0), EC 1.4.4.2
   Glycine + H+ + Lipoylprotein -> CO2 + S-Aminomethyldihydrolipoylprotein  (cytosol)
   Genes: MLUT_RS13020
   KEGG R03425

12. O-phospho-L-homoserine phosphate-lyase (adding water;L-threonine-forming) (rxn01069_c0), EC 4.2.3.1, 4.2.99.2
   H2O + O-Phospho-L-homoserine -> Phosphate + L-Threonine  (cytosol)
   Genes: MLUT_RS15540
   KEGG R01466

13. L-threonine ammonia-lyase (2-oxobutanoate-forming) (rxn00737_c0), EC 4.3.1.19
   L-Threonine -> NH3 + 2-Oxobutyrate  (cytosol)
   Genes: MLUT_RS14080
   KEGG R00996

14. L-threonine acetaldehyde-lyase (glycine-forming) (rxn00541_c0), EC 4.1.2.5
   L-Threonine <-> Glycine + Acetaldehyde  (cytosol)
   Genes: MLUT_RS12065
   KEGG R00751

15. glycine:oxygen oxidoreductase (deaminating) (rxn00269_c0), EC 1.4.3.19, 1.4.3.2, 1.4.3.3
   H2O + O2 + Glycine -> NH3 + H2O2 + Glyoxalate  (cytosol)
   Genes: MLUT_RS15505
   KEGG R00366

16. 3-Phospho-D-glycerate:NAD+ 2-oxidoreductase (rxn01101_c0), EC 1.1.1.95
   NAD + 3-Phosphoglycerate <-> NADH + H+ + 3-Phosphonooxypyruvate  (cytosol)
   Genes: MLUT_RS15800 and MLUT_RS12315 and MLUT_RS13860
   KEGG R01513

17. 3-Phosphoserine:2-oxoglutarate aminotransferase (rxn02914_c0), EC 2.6.1.52
   2-Oxoglutarate + phosphoserine <-> L-Glutamate + 3-Phosphonooxypyruvate  (cytosol)
   Genes: MLUT_RS13640
   KEGG R04173

18. L-cystathionine cysteine-lyase (deaminating; 2-oxobutanoate-forming) (rxn00742_c0), EC 4.4.1.1
   H2O + Cystathionine -> NH3 + L-Cysteine + 2-Oxobutyrate  (cytosol)
   Genes: MLUT_RS20280 and MLUT_RS21860 and MLUT_RS22785
   KEGG R01001

19. choline dehydrogenase (rxn10770_c0), EC 1.1.1.1
   NAD + Choline <-> NADH + H+ + Betaine aldehyde  (cytosol)
   Genes: MLUT_RS19595
   KEGG R08557